Tryptophan metabolism in Helicobacter pylori NQ392
Subsystem of AGORA2 Helicobacter pylori NQ392, a genome-scale metabolic model of Helicobacter pylori NQ392, version 2.01. It holds 12 reactions and 16 genes.
Reactions are grouped by the subsystem they have in other AGORA2 strains.

reaction | equation | compartment | EC | gene rule | PMID
Acetyl Coenzyme A C-Acetyltransferase | 2 Acetyl-CoA <-> Acetoacetyl-CoA + CoA | cytoplasm | 2.3.1.9 | HPNQ392_RS07220 or HPNQ392_RS07220 or WP_001006975.1 | -
anthranilate synthase | chorismate + L-glutamine -> anthranilate + L-glutamate + H+ + Pyruvate | cytoplasm | 4.1.3.27 | HPNQ392_RS07500 and HPNQ392_RS07505 | -
anthranilate phosphoribosyltransferase | anthranilate + 5-Phospho-alpha-D-ribose 1-diphosphate -> Diphosphate + N-(5-Phospho-D-ribosyl)anthranilate | cytoplasm | 2.4.2.18 | WP_000651789.1 or HPNQ392_RS07495 | -
phosphoribosylanthranilate isomerase | N-(5-Phospho-D-ribosyl)anthranilate <-> 1-(2-Carboxyphenylamino)-1-deoxy-D-ribulose 5-phosphate | cytoplasm | 5.3.1.24 | HPNQ392_RS07490 | -
indole-3-glycerol-phosphate synthase | 1-(2-Carboxyphenylamino)-1-deoxy-D-ribulose 5-phosphate + H+ -> C-(3-Indolyl)-glycerol 3-phosphate + CO2 + H2O | cytoplasm | 4.1.1.48 | HPNQ392_RS07490 | -
tryptophan synthase (indoleglycerol phosphate) | C-(3-Indolyl)-glycerol 3-phosphate + L-serine -> Glyceraldehyde 3-phosphate + H2O + L-tryptophan | cytoplasm | 4.2.1.20 | (HPNQ392_RS07485 and HPNQ392_RS07480) or HPNQ392_RS06735 | -
(1S,2R)-1-C-(indol-3-yl)glycerol 3-phosphate | C-(3-Indolyl)-glycerol 3-phosphate <-> Glyceraldehyde 3-phosphate + Indole | cytoplasm | 4.2.1.20 | (HPNQ392_RS07480 and HPNQ392_RS07485) or HPNQ392_RS06735 | -
tryptophan synthase (indole) | Indole + L-serine -> H2O + L-tryptophan | cytoplasm | 4.2.1.122, 4.2.1.20 | (HPNQ392_RS07485 and HPNQ392_RS07480) or HPNQ392_RS06735 | -
anthranilate synthase 2 | chorismate + Ammonium -> anthranilate + H2O + H+ + Pyruvate | cytoplasm | 4.1.3.27 | HPNQ392_RS07505 and HPNQ392_RS07500 | -
5-(2-Formylethyl)-4,6-dihydroxypicolinate: NADP+ Oxidoreductase | 5-(beta-Formylethyl)-4,6-dihydroxypicolinate + H2O + NADP+ <-> 5-(beta-Carboxyethyl)-4,6-dihydroxypicolinate + 2 H+ + NADPH | cytoplasm | - | HPNQ392_RS03375 or WP_000860948.1 | -
5-(2-Formylethyl)-4,6-dihydroxypicolinate: NAD+ Oxidoreductase | 5-(beta-Formylethyl)-4,6-dihydroxypicolinate + H2O + NAD+ <-> 5-(beta-Carboxyethyl)-4,6-dihydroxypicolinate + 2 H+ + NADH | cytoplasm | - | HPNQ392_RS03375 or WP_000860948.1 | -
Catalase | 2 3-hydroxyanthranilate + 4 O2 -> Cinnavalininate + 2 Hydrogen peroxide + 4 H+ + 2 superoxide | cytoplasm | 1.11.1.6 | HPNQ392_RS00575 or HPNQ392_RS05190 or WP_000247307.1 or WP_000719568.1 | -